A KEGG organism pathway
Organism: Riemerella anatipestifer RA-GD (Prokaryotes > Bacteria > Bacteroidota > Riemerella)
Derived from the reference map by orthology, which does not show that the pathway is active here.

[Reaction sequence 1]
1. L-Proline => (S)-1-Pyrroline-5-carboxylate. L-Proline + Quinone <=> (S)-1-Pyrroline-5-carboxylate + Hydroquinone (R01253, EC 1.5.5.2). Catalysed by proline dehydrogenase: RIA_0393.
2. (S)-1-Pyrroline-5-carboxylate <=> L-Glutamate 5-semialdehyde. L-Glutamate 5-semialdehyde <=> (S)-1-Pyrroline-5-carboxylate + H2O (R03314). Non-enzymatic.
3. L-Glutamate 5-semialdehyde => L-Glutamate. L-Glutamate 5-semialdehyde + NADP+ + H2O <=> L-Glutamate + NADPH + H+ (R13148, EC 1.2.1.88). Catalysed by 1-pyrroline-5-carboxylate dehydrogenase: RIA_1551.

[Reaction sequence 2 (genes listed for only part of it)]
1. L-Arginine => Agmatine. L-Arginine <=> Agmatine + CO2 (R00566, EC 4.1.1.19). Catalysed by arginine decarboxylase: RIA_0484.
2. Agmatine => Putrescine. Agmatine + H2O <=> Putrescine + Urea (R01157, EC 3.5.3.11). Catalysed by agmatinase: RIA_0482.
3. New starting compound: S-Adenosyl-L-methionine => S-Adenosylmethioninamine. Reaction R00178. No gene is listed for this step.
4. S-Adenosylmethioninamine + Putrescine => Spermidine. Reaction R01920. No gene is listed for this step.

[Further reactions]
N4-Acetylaminobutanal => 4-Acetamidobutanoate. N4-Acetylaminobutanal + NAD+ + H2O <=> 4-Acetamidobutanoate + NADH + H+ (R05050, EC 1.2.1.3). Catalysed by aldehyde dehydrogenase (NAD+): RIA_1194.
L-Ornithine <=> L-Glutamate 5-semialdehyde. L-Ornithine + 2-Oxoglutarate <=> L-Glutamate 5-semialdehyde + L-Glutamate (R00667, EC 2.6.1.13). Catalysed by ornithine--oxo-acid transaminase: RIA_1237.
4-Aminobutyraldehyde => 4-Aminobutanoate. 4-Aminobutyraldehyde + NADP+ + H2O <=> 4-Aminobutanoate + NADPH + H+ (R01986, EC 1.2.1.3). Catalysed by aldehyde dehydrogenase (NAD+): RIA_1194.
4-Aminobutyraldehyde => 4-Aminobutanoate. 4-Aminobutyraldehyde + NAD+ + H2O <=> 4-Aminobutanoate + NADH + H+ (R02549, EC 1.2.1.3). Catalysed by aldehyde dehydrogenase (NAD+): RIA_1194.
L-Glutamate 5-semialdehyde => L-Glutamate. L-Glutamate 5-semialdehyde + NAD+ + H2O <=> L-Glutamate + NADH + H+ (R00245, EC 1.2.1.88). Catalysed by 1-pyrroline-5-carboxylate dehydrogenase: RIA_1551.
(S)-1-Pyrroline-5-carboxylate => L-Glutamate. (S)-1-Pyrroline-5-carboxylate + NAD+ + 2 H2O <=> L-Glutamate + NADH + H+ (R00707, EC 1.2.1.88). Catalysed by 1-pyrroline-5-carboxylate dehydrogenase: RIA_1551.
L-4-Hydroxyglutamate semialdehyde => L-erythro-4-Hydroxyglutamate. L-erythro-4-Hydroxyglutamate + NADH + H+ <=> L-4-Hydroxyglutamate semialdehyde + NAD+ + H2O (R05051, EC 1.2.1.88). Catalysed by 1-pyrroline-5-carboxylate dehydrogenase: RIA_1551.
L-erythro-4-Hydroxyglutamate => (4R)-4-Hydroxy-2-oxoglutarate. L-erythro-4-Hydroxyglutamate + 2-Oxoglutarate <=> (4R)-4-Hydroxy-2-oxoglutarate + L-Glutamate (R05052, EC 2.6.1.1). Catalysed by aspartate aminotransferase: RIA_0031, RIA_1567, RIA_1101.
L-1-Pyrroline-3-hydroxy-5-carboxylate => L-erythro-4-Hydroxyglutamate. L-1-Pyrroline-3-hydroxy-5-carboxylate + NAD+ + 2 H2O <=> L-erythro-4-Hydroxyglutamate + NADH + H+ (R04444, EC 1.2.1.88). Catalysed by 1-pyrroline-5-carboxylate dehydrogenase: RIA_1551.
L-1-Pyrroline-3-hydroxy-5-carboxylate => L-erythro-4-Hydroxyglutamate. L-1-Pyrroline-3-hydroxy-5-carboxylate + NADP+ + 2 H2O <=> L-erythro-4-Hydroxyglutamate + NADPH + H+ (R04445, EC 1.2.1.88). Catalysed by 1-pyrroline-5-carboxylate dehydrogenase: RIA_1551.
Peptide => L-Proline. Peptide + H2O <=> L-Proline + Peptide (R00135, EC 3.4.11.5). Catalysed by proline iminopeptidase: RIA_1943.

This pathway is Arginine and proline metabolism - Riemerella anatipestifer RA-GD.
KEGG pathway rar00330
Class: Metabolism > Amino acid metabolism

[Modules complete in this genome]
Proline degradation, proline => glutamate (M00970)
